One subsystem of Path2Models BMID000000142815, a genome-scale metabolic model of Helicobacter pylori Rif1: 1 reaction and 1 gene.
The model assigns no subsystems; reactions are grouped by the KEGG pathway of their KEGG reaction, so a group may be only a fragment of its pathway. Arrows are two-way because the pipeline did not curate directions.

- linoleate + 1-acylglycerophosphocholine <=> a 1,2-diacyl-sn-glycero-3-phosphocholine + H2O in the intracellular. Phosphatidylcholine 2-acylhydrolase (EC 3.1.1.4), encoded by C695_02565.

Subsystem: Linoleic acid metabolism